1391726.3 (emmamglass/Bacterial_Pathogens_GENRE_Database): Glutathione metabolism
Organism: Helicobacter pylori 26695-1
9 reactions and 5 genes.
The model file names no subsystems; reactions are grouped by the subsystem or pathway that their identifiers have in BiGG, VMH, KEGG or MetaCyc, so a group may be only a fragment of its pathway.
Gene identifiers with a prefix, such as hpy:HP1118, appear to be sequence matches in KEGG and can belong to other species.

- R-S-Glutathione + H2O <=> R-S-Cysteinylglycine + L-Glutamate in the cytosol. (5-Glutamyl)-peptide:amino-acid 5-glutamyltransferase (EC 2.3.2.2), encoded by hpy:HP1118.
- H2O + GSH <=> L-Glutamate + Cys-Gly in the cytosol. Glutathione Gamma-Glutamylaminopeptidase (EC 2.3.2.2, 3.4.19.13), encoded by hpy:HP1118.
- GSH + L-Amino acid <=> (5-L-Glutamyl)-L-amino acid + Cys-Gly in the cytosol. Glutathione:L-Amino-Acid 5-Glutamyltransferase (EC 2.3.2.2), encoded by hpy:HP1118.
- H2O + Cys-Gly <=> Glycine + L-Cysteine in the cytosol. L-cysteinylglycine dipeptidase (EC 3.4.11.1, 3.4.11.2, 3.4.11.23), encoded by hpy:HP0570.
- H2O + R-S-Cysteinylglycine <=> R-S-Alanine + Glycine in the cytosol. Cytosol Aminopeptidase (EC 3.4.11.1, 3.4.11.2, 3.4.11.23), encoded by hpy:HP0570.
- NADP + Isocitrate => NADPH + CO2 + 2-Oxoglutarate in the cytosol. Isocitrate Dehydrogenase (Nadp+) (EC 1.1.1.42), encoded by hpy:HP0027.
- Cadaverine + S-Adenosylmethioninamine <=> Aminopropylcadaverine + H+ + 5-Methylthioadenosine in the cytosol. S-adenosylmethioninamine:cadaverine 3-aminopropyltransferase (EC 2.5.1.16), encoded by hpy:HP0832.
- ATP + GSH + Spermidine => Glutathionylspermidine + ADP + Phosphate + H+ in the cytosol. gamma-L-Glutamyl-L-cysteinyl-glycine:spermidine ligase (ADP-forming) (EC 6.3.1.8, 6.3.1.9), encoded by gni:GNIT_0241.
- H2O + Glutathionylspermidine <=> GSH + Spermidine in the cytosol. gamma-L-Glutamyl-L-cysteinyl-glycine:spermidine amidase (EC 3.5.1.-, 3.5.1.78), encoded by gni:GNIT_0241.

Genes: hpy:HP1118, hpy:HP0027, hpy:HP0832, gni:GNIT_0241, hpy:HP0570